Biosynthesis of secondary metabolites - Aureimonas sp. SA4125 (part 1 of 3)
KEGG pathway auz01110
Organism: Aureimonas sp. SA4125 (Prokaryotes > Bacteria > Alphaproteobacteria > Aureimonas)
The steps and any description are KEGG's general ones. This genome's genes are matched to them by orthology.
Class: Pathway map

[Valine/isoleucine biosynthesis, pyruvate => valine / 2-oxobutanoate => isoleucine (module M00019, complete in this genome)]
1) Pyruvate <=> (S)-2-Acetolactate. (S)-2-Acetolactate + CO2 <=> 2 Pyruvate (R00226, EC 2.2.1.6). Catalysed by acetolactate synthase I/II/III large subunit: Sa4125_12030, Sa4125_30640, iivG (Sa4125_33950); acetolactate synthase I/III small subunit: ilvH (Sa4125_30620).
2) (S)-2-Acetolactate <=> 3-Hydroxy-3-methyl-2-oxobutanoic acid (R05071, EC 1.1.1.86). Catalysed by ketol-acid reductoisomerase: ilvC (Sa4125_30520).
3) 3-Hydroxy-3-methyl-2-oxobutanoic acid <=> (R)-2,3-Dihydroxy-3-methylbutanoate. (R)-2,3-Dihydroxy-3-methylbutanoate + NADP+ <=> 3-Hydroxy-3-methyl-2-oxobutanoic acid + NADPH + H+ (R04440, EC 1.1.1.86). Catalysed by ketol-acid reductoisomerase: ilvC.
  Alternative to steps 2-3: (S)-2-Acetolactate => (R)-2,3-Dihydroxy-3-methylbutanoate. (R)-2,3-Dihydroxy-3-methylbutanoate + NADP+ <=> (S)-2-Acetolactate + NADPH + H+ (R04439, EC 1.1.1.86). Catalysed by ketol-acid reductoisomerase: ilvC.
4) (R)-2,3-Dihydroxy-3-methylbutanoate <=> 3-Methyl-2-oxobutanoic acid. (R)-2,3-Dihydroxy-3-methylbutanoate <=> 3-Methyl-2-oxobutanoic acid + H2O (R04441, EC 4.2.1.9). Catalysed by dihydroxy-acid dehydratase: ilvD_1 (Sa4125_12740), ilvD_3 (Sa4125_18810).
5) 3-Methyl-2-oxobutanoic acid <=> L-Valine. L-Valine + 2-Oxoglutarate <=> 3-Methyl-2-oxobutanoic acid + L-Glutamate (R01214, EC 2.6.1.42). Catalysed by branched-chain amino acid aminotransferase: Sa4125_33420, Sa4125_35380.
6) New starting compound: 2-Oxobutanoate <=> (S)-2-Aceto-2-hydroxybutanoate. Pyruvate + 2-Oxobutanoate <=> (S)-2-Aceto-2-hydroxybutanoate + CO2 (R08648, EC 2.2.1.6). Catalysed by acetolactate synthase I/II/III large subunit: Sa4125_12030, Sa4125_30640, iivG; acetolactate synthase I/III small subunit: ilvH.
7) (S)-2-Aceto-2-hydroxybutanoate <=> (R)-3-Hydroxy-3-methyl-2-oxopentanoate (R05069, EC 1.1.1.86). Catalysed by ketol-acid reductoisomerase: ilvC.
8) (R)-3-Hydroxy-3-methyl-2-oxopentanoate <=> (R)-2,3-Dihydroxy-3-methylpentanoate. (R)-2,3-Dihydroxy-3-methylpentanoate + NADP+ <=> (R)-3-Hydroxy-3-methyl-2-oxopentanoate + NADPH + H+ (R05068, EC 1.1.1.86). Catalysed by ketol-acid reductoisomerase: ilvC.
9) (R)-2,3-Dihydroxy-3-methylpentanoate <=> (S)-3-Methyl-2-oxopentanoic acid. (R)-2,3-Dihydroxy-3-methylpentanoate <=> (S)-3-Methyl-2-oxopentanoic acid + H2O (R05070, EC 4.2.1.9). Catalysed by dihydroxy-acid dehydratase: ilvD_1, ilvD_3.
10) (S)-3-Methyl-2-oxopentanoic acid <=> L-Isoleucine. L-Isoleucine + 2-Oxoglutarate <=> (S)-3-Methyl-2-oxopentanoic acid + L-Glutamate (R02199, EC 2.6.1.42). Catalysed by branched-chain amino acid aminotransferase: Sa4125_33420, Sa4125_35380.

[Histidine biosynthesis, PRPP => histidine (module M00026, complete in this genome)]
1) 5-Phospho-alpha-D-ribose 1-diphosphate <=> 1-(5-Phospho-D-ribosyl)-ATP. 1-(5-Phospho-D-ribosyl)-ATP + Diphosphate <=> ATP + 5-Phospho-alpha-D-ribose 1-diphosphate (R01071, EC 2.4.2.17). Catalysed by ATP phosphoribosyltransferase: hisG (Sa4125_03420); ATP phosphoribosyltransferase regulatory subunit: hisZ (Sa4125_03410).
2) 1-(5-Phospho-D-ribosyl)-ATP <=> Phosphoribosyl-AMP. 1-(5-Phospho-D-ribosyl)-ATP + H2O <=> Phosphoribosyl-AMP + Diphosphate (R04035, EC 3.6.1.31). Catalysed by phosphoribosyl-ATP pyrophosphohydrolase: hisE (Sa4125_44140).
3) Phosphoribosyl-AMP <=> 5-(5-Phospho-D-ribosylaminoformimino)-1-(5-phosphoribosyl)-imidazole-4-carboxamide. Phosphoribosyl-AMP + H2O <=> 5-(5-Phospho-D-ribosylaminoformimino)-1-(5-phosphoribosyl)-imidazole-4-carboxamide (R04037, EC 3.5.4.19). Catalysed by phosphoribosyl-AMP cyclohydrolase: Sa4125_24620.
4) 5-(5-Phospho-D-ribosylaminoformimino)-1-(5-phosphoribosyl)-imidazole-4-carboxamide <=> N-(5'-Phospho-D-1'-ribulosylformimino)-5-amino-1-(5''-phospho-D-ribosyl)-4-imidazolecarboxamide (R04640, EC 5.3.1.16). Catalysed by phosphoribosylformimino-5-aminoimidazole carboxamide ribotide isomerase: Sa4125_38570, hisA (Sa4125_44300).
5) N-(5'-Phospho-D-1'-ribulosylformimino)-5-amino-1-(5''-phospho-D-ribosyl)-4-imidazolecarboxamide <=> D-erythro-1-(Imidazol-4-yl)glycerol 3-phosphate. N-(5'-Phospho-D-1'-ribulosylformimino)-5-amino-1-(5''-phospho-D-ribosyl)-4-imidazolecarboxamide + L-Glutamine <=> D-erythro-1-(Imidazol-4-yl)glycerol 3-phosphate + 1-(5'-Phosphoribosyl)-5-amino-4-imidazolecarboxamide + L-Glutamate (R04558, EC 4.3.2.10). Catalysed by imidazole glycerol-phosphate synthase subunit HisF: hisF (Sa4125_44150); imidazole glycerol-phosphate synthase subunit HisH: hisH (Sa4125_44290).
6) D-erythro-1-(Imidazol-4-yl)glycerol 3-phosphate <=> 3-(Imidazol-4-yl)-2-oxopropyl phosphate. D-erythro-1-(Imidazol-4-yl)glycerol 3-phosphate <=> 3-(Imidazol-4-yl)-2-oxopropyl phosphate + H2O (R03457, EC 4.2.1.19). Catalysed by imidazoleglycerol-phosphate dehydratase: hisB (Sa4125_44270).
7) 3-(Imidazol-4-yl)-2-oxopropyl phosphate <=> L-Histidinol phosphate. L-Histidinol phosphate + 2-Oxoglutarate <=> 3-(Imidazol-4-yl)-2-oxopropyl phosphate + L-Glutamate (R03243, EC 2.6.1.9). Catalysed by histidinol-phosphate aminotransferase: Sa4125_13000, hisC (Sa4125_36780).
8) L-Histidinol phosphate <=> L-Histidinol. L-Histidinol phosphate + H2O <=> L-Histidinol + Orthophosphate (R03013, EC 3.1.3.15). Catalysed by histidinol-phosphatase: Sa4125_10260.
9) L-Histidinol <=> L-Histidinal. L-Histidinol + NAD+ <=> L-Histidinal + NADH + H+ (R03012, EC 1.1.1.23). Catalysed by histidinol dehydrogenase: hisD_1 (Sa4125_02990), hisD_3 (Sa4125_27080).
10) L-Histidinal <=> L-Histidine. L-Histidinal + H2O + NAD+ <=> L-Histidine + NADH + H+ (R01163, EC 1.1.1.23). Catalysed by histidinol dehydrogenase: hisD_1, hisD_3.

[Shikimate pathway, phosphoenolpyruvate + erythrose-4P => chorismate (module M00022, complete in this genome)]
1) Phosphoenolpyruvate + D-Erythrose 4-phosphate <=> 2-Dehydro-3-deoxy-D-arabino-heptonate 7-phosphate. Phosphoenolpyruvate + D-Erythrose 4-phosphate + H2O <=> 2-Dehydro-3-deoxy-D-arabino-heptonate 7-phosphate + Orthophosphate (R01826, EC 2.5.1.54). Catalysed by 3-deoxy-7-phosphoheptulonate synthase: Sa4125_26590.
2) 2-Dehydro-3-deoxy-D-arabino-heptonate 7-phosphate <=> 3-Dehydroquinate. 2-Dehydro-3-deoxy-D-arabino-heptonate 7-phosphate <=> 3-Dehydroquinate + Orthophosphate (R03083, EC 4.2.3.4). Catalysed by 3-dehydroquinate synthase: aroB (Sa4125_36590).
3) 3-Dehydroquinate <=> 3-Dehydroshikimate. 3-Dehydroquinate <=> 3-Dehydroshikimate + H2O (R03084, EC 4.2.1.10). Catalysed by 3-dehydroquinate dehydratase II: aroQ1 (Sa4125_39780).
4) 3-Dehydroshikimate <=> Shikimate. Shikimate + NADP+ <=> 3-Dehydroshikimate + NADPH + H+ (R02413, EC 1.1.1.25). Catalysed by shikimate dehydrogenase: aroE (Sa4125_44020).
5) Shikimate <=> Shikimate 3-phosphate. ATP + Shikimate <=> ADP + Shikimate 3-phosphate (R02412, EC 2.7.1.71). Catalysed by shikimate kinase: aroK (Sa4125_36580).
6) Shikimate 3-phosphate <=> 5-O-(1-Carboxyvinyl)-3-phosphoshikimate. Phosphoenolpyruvate + Shikimate 3-phosphate <=> Orthophosphate + 5-O-(1-Carboxyvinyl)-3-phosphoshikimate (R03460, EC 2.5.1.19). Catalysed by 3-phosphoshikimate 1-carboxyvinyltransferase: aroA (Sa4125_44210).
7) 5-O-(1-Carboxyvinyl)-3-phosphoshikimate <=> Chorismate. 5-O-(1-Carboxyvinyl)-3-phosphoshikimate <=> Chorismate + Orthophosphate (R01714, EC 4.2.3.5). Catalysed by chorismate synthase: aroC (Sa4125_06240).

[Tryptophan biosynthesis, chorismate => tryptophan (module M00023, complete in this genome)]
1) Chorismate <=> Anthranilate. Chorismate + Ammonia <=> Anthranilate + Pyruvate + H2O (R00985, EC 4.1.3.27). Catalysed by anthranilate synthase: Sa4125_33990. Alternatively: Chorismate + L-Glutamine <=> Anthranilate + Pyruvate + L-Glutamate (R00986, EC 4.1.3.27). Catalysed by anthranilate synthase: Sa4125_33990.
2) Anthranilate <=> N-(5-Phospho-D-ribosyl)anthranilate. N-(5-Phospho-D-ribosyl)anthranilate + Diphosphate <=> Anthranilate + 5-Phospho-alpha-D-ribose 1-diphosphate (R01073, EC 2.4.2.18). Catalysed by anthranilate phosphoribosyltransferase: trpD (Sa4125_22280).
3) N-(5-Phospho-D-ribosyl)anthranilate <=> 1-(2-Carboxyphenylamino)-1-deoxy-D-ribulose 5-phosphate (R03509, EC 5.3.1.24). Catalysed by phosphoribosylanthranilate isomerase: trpF (Sa4125_44740).
4) 1-(2-Carboxyphenylamino)-1-deoxy-D-ribulose 5-phosphate <=> Indoleglycerol phosphate. 1-(2-Carboxyphenylamino)-1-deoxy-D-ribulose 5-phosphate <=> Indoleglycerol phosphate + CO2 + H2O (R03508, EC 4.1.1.48). Catalysed by indole-3-glycerol phosphate synthase: trpC (Sa4125_22290).
5) Indoleglycerol phosphate <=> L-Tryptophan. L-Serine + Indoleglycerol phosphate <=> L-Tryptophan + D-Glyceraldehyde 3-phosphate + H2O (R02722, EC 4.2.1.20). Catalysed by tryptophan synthase alpha chain: trpA (Sa4125_44710); tryptophan synthase beta chain: trpB (Sa4125_44730).

[Glyoxylate cycle (module M00012, complete in this genome)]
1) Acetyl-CoA + Oxaloacetate <=> Citrate. Citrate + CoA <=> Acetyl-CoA + H2O + Oxaloacetate (R00351, EC 2.3.3.1). Catalysed by citrate synthase: gltA (Sa4125_22350).
2) Citrate <=> cis-Aconitate. Citrate <=> cis-Aconitate + H2O (R01325, EC 4.2.1.3). Catalysed by aconitate hydratase: Sa4125_42100.
3) cis-Aconitate <=> Isocitrate. Isocitrate <=> cis-Aconitate + H2O (R01900, EC 4.2.1.3). Catalysed by aconitate hydratase: Sa4125_42100.
4) Isocitrate <=> Glyoxylate. Isocitrate <=> Succinate + Glyoxylate (R00479, EC 4.1.3.1). Catalysed by isocitrate/methylisocitrate lyase: Sa4125_10810.
5) Acetyl-CoA + Glyoxylate <=> (S)-Malate. (S)-Malate + CoA <=> Acetyl-CoA + H2O + Glyoxylate (R00472, EC 2.3.3.9). Catalysed by malate synthase: glcB (Sa4125_45130).
6) (S)-Malate <=> Oxaloacetate. (S)-Malate + NAD+ <=> Oxaloacetate + NADH + H+ (R00342, EC 1.1.1.37). Catalysed by malate dehydrogenase: mdh (Sa4125_43520).

[Threonine biosynthesis, aspartate => homoserine => threonine (module M00018, complete in this genome)]
1) L-Aspartate <=> 4-Phospho-L-aspartate. ATP + L-Aspartate <=> ADP + 4-Phospho-L-aspartate (R00480, EC 2.7.2.4). Catalysed by aspartate kinase: Sa4125_36350.
2) 4-Phospho-L-aspartate <=> L-Aspartate 4-semialdehyde. L-Aspartate 4-semialdehyde + Orthophosphate + NADP+ <=> 4-Phospho-L-aspartate + NADPH + H+ (R02291, EC 1.2.1.11). Catalysed by aspartate-semialdehyde dehydrogenase: asd (Sa4125_42880).
3) L-Aspartate 4-semialdehyde <=> L-Homoserine. L-Homoserine + NAD+ <=> L-Aspartate 4-semialdehyde + NADH + H+ (R01773, EC 1.1.1.3). Catalysed by homoserine dehydrogenase: Sa4125_25780. Alternatively: L-Homoserine + NADP+ <=> L-Aspartate 4-semialdehyde + NADPH + H+ (R01775, EC 1.1.1.3). Catalysed by homoserine dehydrogenase: Sa4125_25780.
4) L-Homoserine <=> O-Phospho-L-homoserine. ATP + L-Homoserine <=> ADP + O-Phospho-L-homoserine (R01771, EC 2.7.1.39). Catalysed by homoserine kinase type II: thrB (Sa4125_06430).
5) O-Phospho-L-homoserine <=> L-Threonine. O-Phospho-L-homoserine + H2O <=> L-Threonine + Orthophosphate (R01466, EC 4.2.3.1). Catalysed by threonine synthase: thrC (Sa4125_06510).

[Lycopene biosynthesis, geranylgeranyl-PP => lycopene (module M00097, complete in this genome)]
1) Geranylgeranyl diphosphate <=> Prephytoene diphosphate. 2 Geranylgeranyl diphosphate <=> Diphosphate + Prephytoene diphosphate (R02065, EC 2.5.1.32). Catalysed by 15-cis-phytoene synthase: Sa4125_04010, Sa4125_18990.
2) Prephytoene diphosphate <=> 15-cis-Phytoene. Prephytoene diphosphate <=> Diphosphate + 15-cis-Phytoene (R04218, EC 2.5.1.32). Catalysed by 15-cis-phytoene synthase: Sa4125_04010, Sa4125_18990.
3) 15-cis-Phytoene <=> 15,9'-dicis-Phytofluene. Reaction R09653. No gene is listed for this step.
4) 15,9'-dicis-Phytofluene <=> 9,15,9'-tricis-zeta-Carotene. Reaction R09654. No gene is listed for this step.
5) 9,15,9'-tricis-zeta-Carotene <=> 9,9'-dicis-zeta-Carotene. Reaction R09655. No gene is listed for this step.
6) 9,9'-dicis-zeta-Carotene <=> 7,9,9'-tricis-Neurosporene. Reaction R09656. No gene is listed for this step.
7) 7,9,9'-tricis-Neurosporene <=> 7,9,7',9'-tetracis-Lycopene. Reaction R09658. No gene is listed for this step.
8) 7,9,7',9'-tetracis-Lycopene <=> Lycopene. Reaction R07512. No gene is listed for this step.
9) From the product of step 2: 15-cis-Phytoene <=> all-trans-Phytofluene. 15-cis-Phytoene + Acceptor <=> all-trans-Phytofluene + Reduced acceptor (R09692, EC 1.3.99.28, 1.3.99.29, 1.3.99.31). Catalysed by phytoene desaturase: Sa4125_04000.
10) all-trans-Phytofluene <=> all-trans-zeta-Carotene. all-trans-Phytofluene + Acceptor <=> all-trans-zeta-Carotene + Reduced acceptor (R04787, EC 1.3.99.28, 1.3.99.29, 1.3.99.31). Catalysed by phytoene desaturase: Sa4125_04000.
11) all-trans-zeta-Carotene <=> all-trans-Neurosporene. all-trans-zeta-Carotene + Reduced acceptor + Oxygen <=> all-trans-Neurosporene + 2 H2O + Acceptor (R04798, EC 1.3.99.26, 1.3.99.28, 1.3.99.31). Catalysed by phytoene desaturase: Sa4125_04000.
12) all-trans-Neurosporene <=> Lycopene. all-trans-Neurosporene + Reduced acceptor + Oxygen <=> Lycopene + Acceptor + 2 H2O (R04800, EC 1.3.99.26, 1.3.99.31). Catalysed by phytoene desaturase: Sa4125_04000.

[Trehalose biosynthesis, D-glucose-1P => trehalose (module M00565, complete in this genome)]
1) D-Glucose 1-phosphate <=> ADP-glucose. ATP + D-Glucose 1-phosphate <=> Diphosphate + ADP-glucose (R00948, EC 2.7.7.27). Catalysed by glucose-1-phosphate adenylyltransferase: glgC (Sa4125_03780).
2) ADP-glucose <=> Amylose. ADP-glucose + Amylose <=> ADP + Amylose (R02421, EC 2.4.1.21). Catalysed by starch synthase: glgA (Sa4125_03770).
3) Amylose <=> Starch (R02110, EC 2.4.1.18). Catalysed by 1,4-alpha-glucan branching enzyme: glgB (Sa4125_38030).
4) Starch <=> Maltodextrin. Starch + n H2O <=> (n+1) Maltodextrin (R11261, EC 3.2.1.68). Catalysed by isoamylase: Sa4125_45340.
5) Maltodextrin <=> 1-alpha-D-[(1->4)-alpha-D-Glucosyl](n-1)-alpha-D-glucopyranoside (R01824, EC 5.4.99.15). Catalysed by (1->4)-alpha-D-glucan 1-alpha-D-glucosylmutase: Sa4125_37950.
6) 1-alpha-D-[(1->4)-alpha-D-Glucosyl](n-1)-alpha-D-glucopyranoside <=> alpha,alpha-Trehalose. 1-alpha-D-[(1->4)-alpha-D-Glucosyl](n-1)-alpha-D-glucopyranoside + H2O <=> alpha,alpha-Trehalose + Maltodextrin (R11256, EC 3.2.1.141). Catalysed by maltooligosyltrehalose trehalohydrolase: Sa4125_37970.

[Spirilloxanthin biosynthesis, bacteria, lycopene => spirilloxanthin (module M01039, complete in this genome)]
1) Lycopene <=> 1-Hydroxy-1,2-dihydrolycopene. Lycopene + H2O <=> 1-Hydroxy-1,2-dihydrolycopene (R07519, EC 4.2.1.131). Catalysed by carotenoid 1,2-hydratase: Sa4125_27800.
2) 1-Hydroxy-1,2-dihydrolycopene <=> 3,4-Dehydrorhodopin. 1-Hydroxy-1,2-dihydrolycopene + Acceptor <=> 3,4-Dehydrorhodopin + Reduced acceptor (R07520, EC 1.3.99.27). Catalysed by 1-hydroxycarotenoid 3,4-desaturase: Sa4125_27790.
3) 3,4-Dehydrorhodopin <=> Anhydrorhodovibrin. 3,4-Dehydrorhodopin + S-Adenosyl-L-methionine <=> Anhydrorhodovibrin + S-Adenosyl-L-homocysteine (R07521, EC 2.1.1.210). Catalysed by demethylspheroidene O-methyltransferase: Sa4125_27770.
4) Anhydrorhodovibrin <=> Rhodovibrin. Anhydrorhodovibrin + H2O <=> Rhodovibrin (R07522, EC 4.2.1.131). Catalysed by carotenoid 1,2-hydratase: Sa4125_27800.
5) Rhodovibrin <=> Hydroxyspirilloxanthin (R07523, EC 1.3.99.27). Catalysed by 1-hydroxycarotenoid 3,4-desaturase: Sa4125_27790.
6) Hydroxyspirilloxanthin <=> Spirilloxanthin. Hydroxyspirilloxanthin + S-Adenosyl-L-methionine <=> Spirilloxanthin + S-Adenosyl-L-homocysteine (R07524, EC 2.1.1.210). Catalysed by demethylspheroidene O-methyltransferase: Sa4125_27770.

[Leucine biosynthesis, 2-oxoisovalerate => 2-oxoisocaproate (module M00432, complete in this genome)]
1) 3-Methyl-2-oxobutanoic acid + Acetyl-CoA <=> alpha-Isopropylmalate. alpha-Isopropylmalate + CoA <=> Acetyl-CoA + 3-Methyl-2-oxobutanoic acid + H2O (R01213, EC 2.3.3.13). Catalysed by 2-isopropylmalate synthase: leuA (Sa4125_33960).
2) alpha-Isopropylmalate <=> (2R,3S)-3-Isopropylmalate. alpha-Isopropylmalate <=> 2-Isopropylmaleate + H2O (R03968, EC 4.2.1.33). Catalysed by 3-isopropylmalate/(R)-2-methylmalate dehydratase large subunit: leuC (Sa4125_41800); 3-isopropylmalate/(R)-2-methylmalate dehydratase small subunit: leuD (Sa4125_42940). Then: (2R,3S)-3-Isopropylmalate <=> 2-Isopropylmaleate + H2O (R04001, EC 4.2.1.33). Catalysed by 3-isopropylmalate/(R)-2-methylmalate dehydratase large subunit: leuC; 3-isopropylmalate/(R)-2-methylmalate dehydratase small subunit: leuD.
3) (2R,3S)-3-Isopropylmalate => 4-Methyl-2-oxopentanoate. (2R,3S)-3-Isopropylmalate + NAD+ <=> (2S)-2-Isopropyl-3-oxosuccinate + NADH + H+ (R04426, EC 1.1.1.85). Catalysed by 3-isopropylmalate dehydrogenase: Sa4125_08840, leuB (Sa4125_42910). Then: 4-Methyl-2-oxopentanoate + CO2 <=> (2S)-2-Isopropyl-3-oxosuccinate (R01652). Non-enzymatic.

[C10-C20 isoprenoid biosynthesis, bacteria (module M00364, complete in this genome)]
1) Dimethylallyl diphosphate + Isopentenyl diphosphate <=> Geranyl diphosphate. Dimethylallyl diphosphate + Isopentenyl diphosphate <=> Diphosphate + Geranyl diphosphate (R01658, EC 2.5.1.1). Catalysed by farnesyl diphosphate synthase: Sa4125_37800; geranylgeranyl diphosphate synthase, type II: Sa4125_27780.
2) Geranyl diphosphate + Isopentenyl diphosphate <=> trans,trans-Farnesyl diphosphate. Geranyl diphosphate + Isopentenyl diphosphate <=> Diphosphate + trans,trans-Farnesyl diphosphate (R02003, EC 2.5.1.10). Catalysed by farnesyl diphosphate synthase: Sa4125_37800; geranylgeranyl diphosphate synthase, type II: Sa4125_27780.
3) trans,trans-Farnesyl diphosphate + Isopentenyl diphosphate <=> Geranylgeranyl diphosphate. trans,trans-Farnesyl diphosphate + Isopentenyl diphosphate <=> Diphosphate + Geranylgeranyl diphosphate (R02061, EC 2.5.1.29). Catalysed by geranylgeranyl diphosphate synthase, type II: Sa4125_27780.

[Cysteine biosynthesis, serine => cysteine (module M00021, complete in this genome)]
1) L-Serine <=> O-Acetyl-L-serine. L-Serine + Acetyl-CoA <=> O-Acetyl-L-serine + CoA (R00586, EC 2.3.1.30). Catalysed by serine O-acetyltransferase: Sa4125_24690.
2) O-Acetyl-L-serine + Hydrogen sulfide <=> L-Cysteine. O-Acetyl-L-serine + Hydrogen sulfide <=> L-Cysteine + Acetate (R00897, EC 2.5.1.47). Catalysed by cysteine synthase: Sa4125_12650, cysK (Sa4125_46800).

[Photorespiration (module M00532, partly present)]
1) D-Ribulose 1,5-bisphosphate <=> 2-Phosphoglycolate + 3-Phospho-D-glycerate. D-Ribulose 1,5-bisphosphate + Oxygen <=> 3-Phospho-D-glycerate + 2-Phosphoglycolate (R03140, EC 4.1.1.39). Catalysed by ribulose-bisphosphate carboxylase large chain: cbbL (Sa4125_04110); ribulose-bisphosphate carboxylase small chain: cbbS (Sa4125_04120).
2) 2-Phosphoglycolate <=> Glycolate. 2-Phosphoglycolate + H2O <=> Glycolate + Orthophosphate (R01334, EC 3.1.3.18). Catalysed by phosphoglycolate phosphatase: gph1 (Sa4125_15640), Sa4125_23110, Sa4125_32200.
3) Glycolate + Oxygen <=> Glyoxylate + Hydrogen peroxide (R00475, EC 1.1.3.15). Catalysed by glycolate dehydrogenase FAD-linked subunit: Sa4125_03320; glycolate dehydrogenase FAD-binding subunit: Sa4125_03300; glycolate dehydrogenase iron-sulfur subunit: Sa4125_03270.
4) Hydrogen peroxide <=> Oxygen. 2 Hydrogen peroxide <=> Oxygen + 2 H2O (R00009, EC 1.11.1.6). Catalysed by catalase: katA (Sa4125_05740).
5) From the product of step 3: Glyoxylate + L-Glutamate <=> 2-Oxoglutarate + Glycine. Glycine + 2-Oxoglutarate <=> Glyoxylate + L-Glutamate (R00372, EC 2.6.1.44). Catalysed by alanine-glyoxylate transaminase / serine-glyoxylate transaminase / serine-pyruvate transaminase: Sa4125_39810.
  Alternative to step 5: Glyoxylate => Glycine. L-Alanine + Glyoxylate <=> Pyruvate + Glycine (R00369, EC 2.6.1.44). Catalysed by alanine-glyoxylate transaminase / serine-glyoxylate transaminase / serine-pyruvate transaminase: Sa4125_39810.
6) Glycine <=> L-Serine. 5,10-Methylenetetrahydrofolate + Glycine + H2O <=> Tetrahydrofolate + L-Serine (R00945, EC 2.1.2.1). Catalysed by glycine hydroxymethyltransferase: glyA (Sa4125_16000).
7) L-Serine + Glyoxylate <=> Hydroxypyruvate + Glycine (R00588, EC 2.6.1.45). Catalysed by alanine-glyoxylate transaminase / serine-glyoxylate transaminase / serine-pyruvate transaminase: Sa4125_39810.
8) Hydroxypyruvate <=> D-Glycerate. D-Glycerate + NAD+ <=> Hydroxypyruvate + NADH + H+ (R01388, EC 1.1.1.26, 1.1.1.81). Catalysed by glyoxylate reductase: Sa4125_46420; glyoxylate/hydroxypyruvate reductase: Sa4125_02020. Alternatively: D-Glycerate + NADP+ <=> Hydroxypyruvate + NADPH + H+ (R01392, EC 1.1.1.79, 1.1.1.81). Catalysed by glyoxylate/hydroxypyruvate reductase: Sa4125_02020.
9) D-Glycerate <=> 3-Phospho-D-glycerate. Reaction R01514. No gene is listed for this step.
10) From the product of step 7: Glycine <=> Ammonia. Glycine + Tetrahydrofolate + NAD+ <=> 5,10-Methylenetetrahydrofolate + Ammonia + CO2 + NADH + H+ (R01221, EC 1.4.1.27). Catalysed by dihydrolipoyl dehydrogenase: lpdA1 (Sa4125_22150), lpdA2 (Sa4125_43410); glycine cleavage system T protein (aminomethyltransferase): Sa4125_10140, Sa4125_10160.

[Riboflavin biosynthesis, plants and bacteria, GTP => riboflavin/FMN/FAD (module M00125, partly present)]
1) GTP <=> 2,5-Diamino-6-(5-phospho-D-ribosylamino)pyrimidin-4(3H)-one. GTP + 4 H2O <=> Formate + 2,5-Diamino-6-(5-phospho-D-ribosylamino)pyrimidin-4(3H)-one + 2 Orthophosphate (R00425, EC 3.5.4.25). Catalysed by GTP cyclohydrolase II: ribA (Sa4125_39920); 3,4-dihydroxy 2-butanone 4-phosphate synthase / GTP cyclohydrolase II: Sa4125_02730, ribB (Sa4125_08220).
2) 2,5-Diamino-6-(5-phospho-D-ribosylamino)pyrimidin-4(3H)-one <=> 5-Amino-6-(5'-phosphoribosylamino)uracil. 2,5-Diamino-6-(5-phospho-D-ribosylamino)pyrimidin-4(3H)-one + H2O <=> 5-Amino-6-(5'-phosphoribosylamino)uracil + Ammonia (R03459, EC 3.5.4.26). Catalysed by diaminohydroxyphosphoribosylaminopyrimidine deaminase / 5-amino-6-(5-phosphoribosylamino)uracil reductase: Sa4125_16020.
3) 5-Amino-6-(5'-phosphoribosylamino)uracil <=> 5-Amino-6-(5'-phospho-D-ribitylamino)uracil. 5-Amino-6-(5'-phospho-D-ribitylamino)uracil + NADP+ <=> 5-Amino-6-(5'-phosphoribosylamino)uracil + NADPH + H+ (R03458, EC 1.1.1.193). Catalysed by diaminohydroxyphosphoribosylaminopyrimidine deaminase / 5-amino-6-(5-phosphoribosylamino)uracil reductase: Sa4125_16020.
4) 5-Amino-6-(5'-phospho-D-ribitylamino)uracil <=> 5-Amino-6-(1-D-ribitylamino)uracil. Reaction R07280. No gene is listed for this step.
5) New starting compound: D-Ribulose 5-phosphate <=> L-3,4-Dihydroxybutan-2-one 4-phosphate. D-Ribulose 5-phosphate <=> L-3,4-Dihydroxybutan-2-one 4-phosphate + Formate (R07281, EC 4.1.99.12). Catalysed by 3,4-dihydroxy 2-butanone 4-phosphate synthase: Sa4125_02730; 3,4-dihydroxy 2-butanone 4-phosphate synthase / GTP cyclohydrolase II: Sa4125_02730, ribB.
6) 5-Amino-6-(1-D-ribitylamino)uracil + L-3,4-Dihydroxybutan-2-one 4-phosphate <=> 6,7-Dimethyl-8-(D-ribityl)lumazine. 5-Amino-6-(1-D-ribitylamino)uracil + L-3,4-Dihydroxybutan-2-one 4-phosphate <=> 6,7-Dimethyl-8-(D-ribityl)lumazine + 2 H2O + Orthophosphate (R04457, EC 2.5.1.78). Catalysed by 6,7-dimethyl-8-ribityllumazine synthase: ribH (Sa4125_16070).
7) 6,7-Dimethyl-8-(D-ribityl)lumazine <=> Riboflavin. 2 6,7-Dimethyl-8-(D-ribityl)lumazine <=> Riboflavin + 5-Amino-6-(1-D-ribitylamino)uracil (R00066, EC 2.5.1.9). Catalysed by riboflavin synthase: Sa4125_16030.
8) Riboflavin <=> FMN. ATP + Riboflavin <=> ADP + FMN (R00549, EC 2.7.1.26). Catalysed by riboflavin kinase / FMN adenylyltransferase: Sa4125_03560.
9) FMN <=> FAD. ATP + FMN <=> Diphosphate + FAD (R00161, EC 2.7.7.2). Catalysed by riboflavin kinase / FMN adenylyltransferase: Sa4125_03560.

[C5 isoprenoid biosynthesis, non-mevalonate pathway (module M00096, partly present)]
1) D-Glyceraldehyde 3-phosphate + Pyruvate <=> 1-Deoxy-D-xylulose 5-phosphate. Pyruvate + D-Glyceraldehyde 3-phosphate <=> 1-Deoxy-D-xylulose 5-phosphate + CO2 (R05636, EC 2.2.1.7). Catalysed by 1-deoxy-D-xylulose-5-phosphate synthase: dxs (Sa4125_06200), dxs2 (Sa4125_27850).
2) 1-Deoxy-D-xylulose 5-phosphate <=> 2-C-Methyl-D-erythritol 4-phosphate. Reaction R05688. No gene is listed for this step.
3) 2-C-Methyl-D-erythritol 4-phosphate <=> 4-(Cytidine 5'-diphospho)-2-C-methyl-D-erythritol. 2-C-Methyl-D-erythritol 4-phosphate + CTP <=> 4-(Cytidine 5'-diphospho)-2-C-methyl-D-erythritol + Diphosphate (R05633, EC 2.7.7.60). Catalysed by 2-C-methyl-D-erythritol 4-phosphate cytidylyltransferase / 2-C-methyl-D-erythritol 2,4-cyclodiphosphate synthase: ispDF (Sa4125_22100).
4) 4-(Cytidine 5'-diphospho)-2-C-methyl-D-erythritol <=> 2-Phospho-4-(cytidine 5'-diphospho)-2-C-methyl-D-erythritol. 4-(Cytidine 5'-diphospho)-2-C-methyl-D-erythritol + ATP <=> 2-Phospho-4-(cytidine 5'-diphospho)-2-C-methyl-D-erythritol + ADP (R05634, EC 2.7.1.148). Catalysed by 4-diphosphocytidyl-2-C-methyl-D-erythritol kinase: ispE (Sa4125_05960).
5) 2-Phospho-4-(cytidine 5'-diphospho)-2-C-methyl-D-erythritol <=> 2-C-Methyl-D-erythritol 2,4-cyclodiphosphate. 2-Phospho-4-(cytidine 5'-diphospho)-2-C-methyl-D-erythritol <=> 2-C-Methyl-D-erythritol 2,4-cyclodiphosphate + CMP (R05637, EC 4.6.1.12). Catalysed by 2-C-methyl-D-erythritol 4-phosphate cytidylyltransferase / 2-C-methyl-D-erythritol 2,4-cyclodiphosphate synthase: ispDF.
6) 2-C-Methyl-D-erythritol 2,4-cyclodiphosphate <=> 1-Hydroxy-2-methyl-2-butenyl 4-diphosphate. 2-C-Methyl-D-erythritol 2,4-cyclodiphosphate + 2 Reduced ferredoxin <=> 1-Hydroxy-2-methyl-2-butenyl 4-diphosphate + H2O + 2 Oxidized ferredoxin (R08689, EC 1.17.7.1). Catalysed by (E)-4-hydroxy-3-methylbut-2-enyl-diphosphate synthase: ispG (Sa4125_37860). Alternatively: 1-Hydroxy-2-methyl-2-butenyl 4-diphosphate + H2O + Oxidized flavodoxin <=> 2-C-Methyl-D-erythritol 2,4-cyclodiphosphate + Reduced flavodoxin (R10859, EC 1.17.7.3). Catalysed by (E)-4-hydroxy-3-methylbut-2-enyl-diphosphate synthase: ispG.
7) 1-Hydroxy-2-methyl-2-butenyl 4-diphosphate <=> Isopentenyl diphosphate. 1-Hydroxy-2-methyl-2-butenyl 4-diphosphate + 2 Reduced ferredoxin + 2 H+ <=> Isopentenyl diphosphate + 2 Oxidized ferredoxin + H2O (R05884, EC 1.17.7.4). Catalysed by 4-hydroxy-3-methylbut-2-en-1-yl diphosphate reductase: ispH (Sa4125_06420).
8) Isopentenyl diphosphate <=> Dimethylallyl diphosphate (R01123, EC 5.3.3.2). Catalysed by isopentenyl-diphosphate Delta-isomerase: fni (Sa4125_04040).

[Lysine biosynthesis, DAP aminotransferase pathway, aspartate => lysine (module M00527, partly present)]
1) L-Aspartate <=> 4-Phospho-L-aspartate. Reaction R00480 (Sa4125_36350), as in step 1 of module M00018.
2) 4-Phospho-L-aspartate <=> L-Aspartate 4-semialdehyde. Reaction R02291 (asd), as in step 2 of module M00018.
3) L-Aspartate 4-semialdehyde <=> (2S,4S)-4-Hydroxy-2,3,4,5-tetrahydrodipicolinate. L-Aspartate 4-semialdehyde + Pyruvate <=> (2S,4S)-4-Hydroxy-2,3,4,5-tetrahydrodipicolinate + H2O (R10147, EC 4.3.3.7). Catalysed by 4-hydroxy-tetrahydrodipicolinate synthase: dapA (Sa4125_13600), Sa4125_40070.
4) (2S,4S)-4-Hydroxy-2,3,4,5-tetrahydrodipicolinate <=> 2,3,4,5-Tetrahydrodipicolinate. 2,3,4,5-Tetrahydrodipicolinate + NAD+ + H2O <=> (2S,4S)-4-Hydroxy-2,3,4,5-tetrahydrodipicolinate + NADH + H+ (R04198, EC 1.17.1.8). Catalysed by 4-hydroxy-tetrahydrodipicolinate reductase: dapB (Sa4125_00640). Alternatively: 2,3,4,5-Tetrahydrodipicolinate + NADP+ + H2O <=> (2S,4S)-4-Hydroxy-2,3,4,5-tetrahydrodipicolinate + NADPH + H+ (R04199, EC 1.17.1.8). Catalysed by 4-hydroxy-tetrahydrodipicolinate reductase: dapB.
5) 2,3,4,5-Tetrahydrodipicolinate <=> LL-2,6-Diaminoheptanedioate. Reaction R07613. No gene is listed for this step.
6) LL-2,6-Diaminoheptanedioate <=> meso-2,6-Diaminoheptanedioate (R02735, EC 5.1.1.7). Catalysed by diaminopimelate epimerase: dapF (Sa4125_41920).
7) meso-2,6-Diaminoheptanedioate <=> L-Lysine. meso-2,6-Diaminoheptanedioate <=> L-Lysine + CO2 (R00451, EC 4.1.1.20). Catalysed by diaminopimelate decarboxylase: lysA (Sa4125_36920).

[Heme biosynthesis, plants and bacteria, glutamate => heme (module M00121, partly present)]
1) L-Glutamate <=> L-Glutamyl-tRNA(Glu). tRNA(Glu) + L-Glutamate + ATP <=> L-Glutamyl-tRNA(Glu) + Diphosphate + AMP (R05578, EC 6.1.1.17). Catalysed by glutamyl-tRNA synthetase: gltX_1 (Sa4125_22340), gltX_2 (Sa4125_26510).
2) L-Glutamyl-tRNA(Glu) <=> (S)-4-Amino-5-oxopentanoate. Reaction R04109. No gene is listed for this step.
3) (S)-4-Amino-5-oxopentanoate <=> 5-Aminolevulinate. Reaction R02272. No gene is listed for this step.
4) 5-Aminolevulinate <=> Porphobilinogen. 2 5-Aminolevulinate <=> Porphobilinogen + 2 H2O (R00036, EC 4.2.1.24). Catalysed by porphobilinogen synthase: hemB (Sa4125_15960).
5) Porphobilinogen <=> Hydroxymethylbilane. 4 Porphobilinogen + H2O <=> Hydroxymethylbilane + 4 Ammonia (R00084, EC 2.5.1.61). Catalysed by hydroxymethylbilane synthase: hemC (Sa4125_42420).
6) Hydroxymethylbilane <=> Uroporphyrinogen III. Reaction R03165. No gene is listed for this step.
7) Uroporphyrinogen III <=> Coproporphyrinogen III. Uroporphyrinogen III <=> Coproporphyrinogen III + 4 CO2 (R03197, EC 4.1.1.37). Catalysed by uroporphyrinogen decarboxylase: hemE (Sa4125_44040).
